A KEGG organism pathway
Organism: Calothrix sp. NIES-3974 (Prokaryotes > Bacteria > Cyanobacteriota > Calothrix)
The steps and any description are KEGG's general ones. This genome's genes are matched to them by orthology.

Reactions
Acetyl phosphate <=> Acetate. ATP + Acetate <=> ADP + Acetyl phosphate (R00315, EC 2.7.2.1). Catalysed by acetate kinase: NIES3974_12230.
L-Alanine <=> Pyruvate. L-Alanine + NAD+ + H2O <=> Pyruvate + Ammonia + NADH + H+ (R00396, EC 1.4.1.1). Catalysed by alanine dehydrogenase: ald (NIES3974_27790).

This pathway is Taurine and hypotaurine metabolism - Calothrix sp. NIES-3974.
KEGG pathway cals00430
Class: Metabolism > Metabolism of other amino acids
